Post-synaptic neuron GSMM (SchroederLabWSU/ecMMU1868-TPS): Cholesterol metabolism (part 2 of 3)
Organism: Mus musculus
317 reactions and 36 genes.

113. Acyl Coenzyme A:Cholesterol O-Acyltransferase (HMR_3627_EXP_1)
   Cholesterol [endoplasmic_reticulum] + 106522 prot_Q06EZ3 [cytoplasm] + Myristoyl Coenzyme A [endoplasmic_reticulum] -> Cholest-5-En-3Beta-Yl Tetradecanoate [endoplasmic_reticulum] + Coenzyme A [endoplasmic_reticulum]
   Genes: Soat1

114. Steryl-Ester Acylhydrolase (HMR_3686_EXP_1)
   Cholest-5-En-3Beta-Yl Tetradecanoate [endoplasmic_reticulum] + Water [endoplasmic_reticulum] + 10.0775 prot_Q3TEL5 [cytoplasm] -> Cholesterol [endoplasmic_reticulum] + Proton [endoplasmic_reticulum] + Tetradecanoic Acid [endoplasmic_reticulum]
   Genes: Lipa

115. Acyl Coenzyme A:Cholesterol O-Acyltransferase (HMR_3627_EXP_2)
   Cholesterol [endoplasmic_reticulum] + 53587.4 prot_F6SMH4 [cytoplasm] + Myristoyl Coenzyme A [endoplasmic_reticulum] -> Cholest-5-En-3Beta-Yl Tetradecanoate [endoplasmic_reticulum] + Coenzyme A [endoplasmic_reticulum]
   Genes: Soat2

116. Steryl-Ester Acylhydrolase (HMR_3686_EXP_2)
   Cholest-5-En-3Beta-Yl Tetradecanoate [endoplasmic_reticulum] + Water [endoplasmic_reticulum] + 0.00421911 prot_Q64285 [cytoplasm] -> Cholesterol [endoplasmic_reticulum] + Proton [endoplasmic_reticulum] + Tetradecanoic Acid [endoplasmic_reticulum]
   Genes: Cel

117. Acyl Coenzyme A:Cholesterol O-Acyltransferase (HMR_3628_EXP_1)
   9E-Tetradecenoyl Coenzyme A [endoplasmic_reticulum] + Cholesterol [endoplasmic_reticulum] + 106522 prot_Q06EZ3 [cytoplasm] -> Cholest-5-En-3B-Yl (9Z-Tetradecenoate) [endoplasmic_reticulum] + Coenzyme A [endoplasmic_reticulum]
   Genes: Soat1

118. Steryl-Ester Acylhydrolase (HMR_3687_EXP_1)
   Cholest-5-En-3B-Yl (9Z-Tetradecenoate) [endoplasmic_reticulum] + Water [endoplasmic_reticulum] + 4.26263 prot_Q3TEL5 [cytoplasm] -> Cholesterol [endoplasmic_reticulum] + Proton [endoplasmic_reticulum] + 9E-Tetradecenoic Acid (N-C14:1) [endoplasmic_reticulum]
   Genes: Lipa

119. Acyl Coenzyme A:Cholesterol O-Acyltransferase (HMR_3628_EXP_2)
   9E-Tetradecenoyl Coenzyme A [endoplasmic_reticulum] + Cholesterol [endoplasmic_reticulum] + 53587.4 prot_F6SMH4 [cytoplasm] -> Cholest-5-En-3B-Yl (9Z-Tetradecenoate) [endoplasmic_reticulum] + Coenzyme A [endoplasmic_reticulum]
   Genes: Soat2

120. Steryl-Ester Acylhydrolase (HMR_3687_EXP_2)
   Cholest-5-En-3B-Yl (9Z-Tetradecenoate) [endoplasmic_reticulum] + Water [endoplasmic_reticulum] + 0.00421911 prot_Q64285 [cytoplasm] -> Cholesterol [endoplasmic_reticulum] + Proton [endoplasmic_reticulum] + 9E-Tetradecenoic Acid (N-C14:1) [endoplasmic_reticulum]
   Genes: Cel

121. Acyl Coenzyme A:Cholesterol O-Acyltransferase (HMR_3629_EXP_1)
   Cis-Myrist-7-Enoyl Coenzyme A [endoplasmic_reticulum] + Cholesterol [endoplasmic_reticulum] + 106522 prot_Q06EZ3 [cytoplasm] -> Cholesterol-Ester-7-Tetrade [endoplasmic_reticulum] + Coenzyme A [endoplasmic_reticulum]
   Genes: Soat1

122. Steryl-Ester Acylhydrolase (HMR_3688_EXP_1)
   Cholesterol-Ester-7-Tetrade [endoplasmic_reticulum] + Water [endoplasmic_reticulum] + 0.00290465 prot_Q3TEL5 [cytoplasm] -> 7Z-Tetradecenoic Acid [endoplasmic_reticulum] + Cholesterol [endoplasmic_reticulum] + Proton [endoplasmic_reticulum]
   Genes: Lipa

123. Acyl Coenzyme A:Cholesterol O-Acyltransferase (HMR_3629_EXP_2)
   Cis-Myrist-7-Enoyl Coenzyme A [endoplasmic_reticulum] + Cholesterol [endoplasmic_reticulum] + 53587.4 prot_F6SMH4 [cytoplasm] -> Cholesterol-Ester-7-Tetrade [endoplasmic_reticulum] + Coenzyme A [endoplasmic_reticulum]
   Genes: Soat2

124. Steryl-Ester Acylhydrolase (HMR_3688_EXP_2)
   Cholesterol-Ester-7-Tetrade [endoplasmic_reticulum] + Water [endoplasmic_reticulum] + 0.00421911 prot_Q64285 [cytoplasm] -> 7Z-Tetradecenoic Acid [endoplasmic_reticulum] + Cholesterol [endoplasmic_reticulum] + Proton [endoplasmic_reticulum]
   Genes: Cel

125. Acyl Coenzyme A:Cholesterol O-Acyltransferase (HMR_3630_EXP_1)
   5Z-Tetradecenoyl Coenzyme A [endoplasmic_reticulum] + Cholesterol [endoplasmic_reticulum] + 106522 prot_Q06EZ3 [cytoplasm] -> Cholesterol-Ester-5-Tetra [endoplasmic_reticulum] + Coenzyme A [endoplasmic_reticulum]
   Genes: Soat1

126. Steryl-Ester Acylhydrolase (HMR_3689_EXP_1)
   Cholesterol-Ester-5-Tetra [endoplasmic_reticulum] + Water [endoplasmic_reticulum] + 0.00290465 prot_Q3TEL5 [cytoplasm] -> 5Z-Tetradecenoic Acid [endoplasmic_reticulum] + Cholesterol [endoplasmic_reticulum] + Proton [endoplasmic_reticulum]
   Genes: Lipa

127. Acyl Coenzyme A:Cholesterol O-Acyltransferase (HMR_3630_EXP_2)
   5Z-Tetradecenoyl Coenzyme A [endoplasmic_reticulum] + Cholesterol [endoplasmic_reticulum] + 53587.4 prot_F6SMH4 [cytoplasm] -> Cholesterol-Ester-5-Tetra [endoplasmic_reticulum] + Coenzyme A [endoplasmic_reticulum]
   Genes: Soat2

128. Steryl-Ester Acylhydrolase (HMR_3689_EXP_2)
   Cholesterol-Ester-5-Tetra [endoplasmic_reticulum] + Water [endoplasmic_reticulum] + 0.00421911 prot_Q64285 [cytoplasm] -> 5Z-Tetradecenoic Acid [endoplasmic_reticulum] + Cholesterol [endoplasmic_reticulum] + Proton [endoplasmic_reticulum]
   Genes: Cel

129. Acyl Coenzyme A:Cholesterol O-Acyltransferase (HMR_3631_EXP_1)
   Cholesterol [endoplasmic_reticulum] + 106522 prot_Q06EZ3 [cytoplasm] + Pentadecanoyl Coenzyme A [endoplasmic_reticulum] -> Cholest-5-En-3B-Yl (Pentadecanoate) [endoplasmic_reticulum] + Coenzyme A [endoplasmic_reticulum]
   Genes: Soat1

130. Steryl-Ester Acylhydrolase (HMR_3690_EXP_1)
   Cholest-5-En-3B-Yl (Pentadecanoate) [endoplasmic_reticulum] + Water [endoplasmic_reticulum] + 10.3596 prot_Q3TEL5 [cytoplasm] -> Cholesterol [endoplasmic_reticulum] + Proton [endoplasmic_reticulum] + Pentadecanoic Acid [endoplasmic_reticulum]
   Genes: Lipa

131. Acyl Coenzyme A:Cholesterol O-Acyltransferase (HMR_3631_EXP_2)
   Cholesterol [endoplasmic_reticulum] + 53587.4 prot_F6SMH4 [cytoplasm] + Pentadecanoyl Coenzyme A [endoplasmic_reticulum] -> Cholest-5-En-3B-Yl (Pentadecanoate) [endoplasmic_reticulum] + Coenzyme A [endoplasmic_reticulum]
   Genes: Soat2

132. Steryl-Ester Acylhydrolase (HMR_3690_EXP_2)
   Cholest-5-En-3B-Yl (Pentadecanoate) [endoplasmic_reticulum] + Water [endoplasmic_reticulum] + 0.00421911 prot_Q64285 [cytoplasm] -> Cholesterol [endoplasmic_reticulum] + Proton [endoplasmic_reticulum] + Pentadecanoic Acid [endoplasmic_reticulum]
   Genes: Cel

133. Acyl Coenzyme A:Cholesterol O-Acyltransferase (HMR_3633_EXP_1)
   7Z-Hexadecenoyl Coenzyme A [endoplasmic_reticulum] + Cholesterol [endoplasmic_reticulum] + 106522 prot_Q06EZ3 [cytoplasm] -> Cholesterol-Ester-7-Hexa [endoplasmic_reticulum] + Coenzyme A [endoplasmic_reticulum]
   Genes: Soat1

134. Steryl-Ester Acylhydrolase (HMR_3692_EXP_1)
   Cholesterol-Ester-7-Hexa [endoplasmic_reticulum] + Water [endoplasmic_reticulum] + 0.00290465 prot_Q3TEL5 [cytoplasm] -> 7Z-Hexadecenoic Acid [endoplasmic_reticulum] + Cholesterol [endoplasmic_reticulum] + Proton [endoplasmic_reticulum]
   Genes: Lipa

135. Acyl Coenzyme A:Cholesterol O-Acyltransferase (HMR_3633_EXP_2)
   7Z-Hexadecenoyl Coenzyme A [endoplasmic_reticulum] + Cholesterol [endoplasmic_reticulum] + 53587.4 prot_F6SMH4 [cytoplasm] -> Cholesterol-Ester-7-Hexa [endoplasmic_reticulum] + Coenzyme A [endoplasmic_reticulum]
   Genes: Soat2

136. Steryl-Ester Acylhydrolase (HMR_3692_EXP_2)
   Cholesterol-Ester-7-Hexa [endoplasmic_reticulum] + Water [endoplasmic_reticulum] + 0.00421911 prot_Q64285 [cytoplasm] -> 7Z-Hexadecenoic Acid [endoplasmic_reticulum] + Cholesterol [endoplasmic_reticulum] + Proton [endoplasmic_reticulum]
   Genes: Cel

137. Acyl Coenzyme A:Cholesterol O-Acyltransferase (HMR_3635_EXP_1)
   Cholesterol [endoplasmic_reticulum] + Heptadecanoyl Coenzyme A [endoplasmic_reticulum] + 106522 prot_Q06EZ3 [cytoplasm] -> Cholest-5-En-3B-Yl (Heptadecanoate) [endoplasmic_reticulum] + Coenzyme A [endoplasmic_reticulum]
   Genes: Soat1

138. Steryl-Ester Acylhydrolase (HMR_3694_EXP_1)
   Cholest-5-En-3B-Yl (Heptadecanoate) [endoplasmic_reticulum] + Water [endoplasmic_reticulum] + 11.018 prot_Q3TEL5 [cytoplasm] -> Cholesterol [endoplasmic_reticulum] + Proton [endoplasmic_reticulum] + Margaric Acid [endoplasmic_reticulum]
   Genes: Lipa

139. Acyl Coenzyme A:Cholesterol O-Acyltransferase (HMR_3635_EXP_2)
   Cholesterol [endoplasmic_reticulum] + Heptadecanoyl Coenzyme A [endoplasmic_reticulum] + 53587.4 prot_F6SMH4 [cytoplasm] -> Cholest-5-En-3B-Yl (Heptadecanoate) [endoplasmic_reticulum] + Coenzyme A [endoplasmic_reticulum]
   Genes: Soat2

140. Steryl-Ester Acylhydrolase (HMR_3694_EXP_2)
   Cholest-5-En-3B-Yl (Heptadecanoate) [endoplasmic_reticulum] + Water [endoplasmic_reticulum] + 0.00421911 prot_Q64285 [cytoplasm] -> Cholesterol [endoplasmic_reticulum] + Proton [endoplasmic_reticulum] + Margaric Acid [endoplasmic_reticulum]
   Genes: Cel

141. Acyl Coenzyme A:Cholesterol O-Acyltransferase (HMR_3636_EXP_1)
   10Z-Heptadecenoyl Coenzyme A [endoplasmic_reticulum] + Cholesterol [endoplasmic_reticulum] + 106522 prot_Q06EZ3 [cytoplasm] -> Cholest-5-En-3B-Yl (9Z-Heptadecenoate) [endoplasmic_reticulum] + Coenzyme A [endoplasmic_reticulum]
   Genes: Soat1

142. Steryl-Ester Acylhydrolase (HMR_3695_EXP_1)
   Cholest-5-En-3B-Yl (9Z-Heptadecenoate) [endoplasmic_reticulum] + Water [endoplasmic_reticulum] + 4.6449 prot_Q3TEL5 [cytoplasm] -> 10Z-Heptadecenoic Acid [endoplasmic_reticulum] + Cholesterol [endoplasmic_reticulum] + Proton [endoplasmic_reticulum]
   Genes: Lipa

143. Acyl Coenzyme A:Cholesterol O-Acyltransferase (HMR_3636_EXP_2)
   10Z-Heptadecenoyl Coenzyme A [endoplasmic_reticulum] + Cholesterol [endoplasmic_reticulum] + 53587.4 prot_F6SMH4 [cytoplasm] -> Cholest-5-En-3B-Yl (9Z-Heptadecenoate) [endoplasmic_reticulum] + Coenzyme A [endoplasmic_reticulum]
   Genes: Soat2

144. Steryl-Ester Acylhydrolase (HMR_3695_EXP_2)
   Cholest-5-En-3B-Yl (9Z-Heptadecenoate) [endoplasmic_reticulum] + Water [endoplasmic_reticulum] + 0.00421911 prot_Q64285 [cytoplasm] -> 10Z-Heptadecenoic Acid [endoplasmic_reticulum] + Cholesterol [endoplasmic_reticulum] + Proton [endoplasmic_reticulum]
   Genes: Cel

145. Acyl Coenzyme A:Cholesterol O-Acyltransferase (HMR_3637_EXP_1)
   9Z-Heptadecenoyl Coenzyme A [endoplasmic_reticulum] + Cholesterol [endoplasmic_reticulum] + 106522 prot_Q06EZ3 [cytoplasm] -> Cholesterol-Ester-9-Heptade [endoplasmic_reticulum] + Coenzyme A [endoplasmic_reticulum]
   Genes: Soat1

146. Steryl-Ester Acylhydrolase (HMR_3696_EXP_1)
   Cholesterol-Ester-9-Heptade [endoplasmic_reticulum] + Water [endoplasmic_reticulum] + 0.00290465 prot_Q3TEL5 [cytoplasm] -> 9Z-Heptadecenoic Acid [endoplasmic_reticulum] + Cholesterol [endoplasmic_reticulum] + Proton [endoplasmic_reticulum]
   Genes: Lipa

147. Acyl Coenzyme A:Cholesterol O-Acyltransferase (HMR_3637_EXP_2)
   9Z-Heptadecenoyl Coenzyme A [endoplasmic_reticulum] + Cholesterol [endoplasmic_reticulum] + 53587.4 prot_F6SMH4 [cytoplasm] -> Cholesterol-Ester-9-Heptade [endoplasmic_reticulum] + Coenzyme A [endoplasmic_reticulum]
   Genes: Soat2

148. Steryl-Ester Acylhydrolase (HMR_3696_EXP_2)
   Cholesterol-Ester-9-Heptade [endoplasmic_reticulum] + Water [endoplasmic_reticulum] + 0.00421911 prot_Q64285 [cytoplasm] -> 9Z-Heptadecenoic Acid [endoplasmic_reticulum] + Cholesterol [endoplasmic_reticulum] + Proton [endoplasmic_reticulum]
   Genes: Cel

149. Acyl Coenzyme A:Cholesterol O-Acyltransferase (HMR_3639_EXP_1)
   13Z-Octadecenoyl Coenzyme A [endoplasmic_reticulum] + Cholesterol [endoplasmic_reticulum] + 106522 prot_Q06EZ3 [cytoplasm] -> Cholesterol-Ester-13-Octade [endoplasmic_reticulum] + Coenzyme A [endoplasmic_reticulum]
   Genes: Soat1

150. Steryl-Ester Acylhydrolase (HMR_3698_EXP_1)
   Cholesterol-Ester-13-Octade [endoplasmic_reticulum] + Water [endoplasmic_reticulum] + 0.00290465 prot_Q3TEL5 [cytoplasm] -> 13Z-Octadecenoic Acid [endoplasmic_reticulum] + Cholesterol [endoplasmic_reticulum] + Proton [endoplasmic_reticulum]
   Genes: Lipa

151. Acyl Coenzyme A:Cholesterol O-Acyltransferase (HMR_3639_EXP_2)
   13Z-Octadecenoyl Coenzyme A [endoplasmic_reticulum] + Cholesterol [endoplasmic_reticulum] + 53587.4 prot_F6SMH4 [cytoplasm] -> Cholesterol-Ester-13-Octade [endoplasmic_reticulum] + Coenzyme A [endoplasmic_reticulum]
   Genes: Soat2

152. Steryl-Ester Acylhydrolase (HMR_3698_EXP_2)
   Cholesterol-Ester-13-Octade [endoplasmic_reticulum] + Water [endoplasmic_reticulum] + 0.00421911 prot_Q64285 [cytoplasm] -> 13Z-Octadecenoic Acid [endoplasmic_reticulum] + Cholesterol [endoplasmic_reticulum] + Proton [endoplasmic_reticulum]
   Genes: Cel

153. Acyl Coenzyme A:Cholesterol O-Acyltransferase (HMR_3640_EXP_1)
   Cholesterol [endoplasmic_reticulum] + 106522 prot_Q06EZ3 [cytoplasm] + 11Z-Octadecenoyl Coenzyme A [endoplasmic_reticulum] -> Cholesterol-Ester-Cis-Vac [endoplasmic_reticulum] + Coenzyme A [endoplasmic_reticulum]
   Genes: Soat1

154. Steryl-Ester Acylhydrolase (HMR_3699_EXP_1)
   Cholesterol-Ester-Cis-Vac [endoplasmic_reticulum] + Water [endoplasmic_reticulum] + 0.00290465 prot_Q3TEL5 [cytoplasm] -> Cholesterol [endoplasmic_reticulum] + Proton [endoplasmic_reticulum] + Vaccenic Acid [endoplasmic_reticulum]
   Genes: Lipa

155. Acyl Coenzyme A:Cholesterol O-Acyltransferase (HMR_3640_EXP_2)
   Cholesterol [endoplasmic_reticulum] + 53587.4 prot_F6SMH4 [cytoplasm] + 11Z-Octadecenoyl Coenzyme A [endoplasmic_reticulum] -> Cholesterol-Ester-Cis-Vac [endoplasmic_reticulum] + Coenzyme A [endoplasmic_reticulum]
   Genes: Soat2

156. Steryl-Ester Acylhydrolase (HMR_3699_EXP_2)
   Cholesterol-Ester-Cis-Vac [endoplasmic_reticulum] + Water [endoplasmic_reticulum] + 0.00421911 prot_Q64285 [cytoplasm] -> Cholesterol [endoplasmic_reticulum] + Proton [endoplasmic_reticulum] + Vaccenic Acid [endoplasmic_reticulum]
   Genes: Cel

157. Acyl Coenzyme A:Cholesterol O-Acyltransferase (HMR_3642_EXP_1)
   9E-Octadecenoic Acid [endoplasmic_reticulum] + Cholesterol [endoplasmic_reticulum] + 106522 prot_Q06EZ3 [cytoplasm] -> Cholesterol-Ester-9-Octa [endoplasmic_reticulum] + Coenzyme A [endoplasmic_reticulum]
   Genes: Soat1

158. Steryl-Ester Acylhydrolase (HMR_3701_EXP_1)
   Cholesterol-Ester-9-Octa [endoplasmic_reticulum] + Water [endoplasmic_reticulum] + 0.00290465 prot_Q3TEL5 [cytoplasm] -> Cholesterol [endoplasmic_reticulum] + (9E)-Octadecenoic Acid [endoplasmic_reticulum] + Proton [endoplasmic_reticulum]
   Genes: Lipa

159. Acyl Coenzyme A:Cholesterol O-Acyltransferase (HMR_3642_EXP_2)
   9E-Octadecenoic Acid [endoplasmic_reticulum] + Cholesterol [endoplasmic_reticulum] + 53587.4 prot_F6SMH4 [cytoplasm] -> Cholesterol-Ester-9-Octa [endoplasmic_reticulum] + Coenzyme A [endoplasmic_reticulum]
   Genes: Soat2

160. Steryl-Ester Acylhydrolase (HMR_3701_EXP_2)
   Cholesterol-Ester-9-Octa [endoplasmic_reticulum] + Water [endoplasmic_reticulum] + 0.00421911 prot_Q64285 [cytoplasm] -> Cholesterol [endoplasmic_reticulum] + (9E)-Octadecenoic Acid [endoplasmic_reticulum] + Proton [endoplasmic_reticulum]
   Genes: Cel

161. Acyl Coenzyme A:Cholesterol O-Acyltransferase (HMR_3644_EXP_1)
   Cholesterol [endoplasmic_reticulum] + (6Z,9Z)-Octadecadienoyl Coenzyme A [endoplasmic_reticulum] + 106522 prot_Q06EZ3 [cytoplasm] -> Cholesterol-Ester-6,9-Octa [endoplasmic_reticulum] + Coenzyme A [endoplasmic_reticulum]
   Genes: Soat1

162. Steryl-Ester Acylhydrolase (HMR_3703_EXP_1)
   Cholesterol-Ester-6,9-Octa [endoplasmic_reticulum] + Water [endoplasmic_reticulum] + 0.00290465 prot_Q3TEL5 [cytoplasm] -> Cholesterol [endoplasmic_reticulum] + Proton [endoplasmic_reticulum] + Linoelaidic Acid (All Trans C18:2) [endoplasmic_reticulum]
   Genes: Lipa

163. Acyl Coenzyme A:Cholesterol O-Acyltransferase (HMR_3644_EXP_2)
   Cholesterol [endoplasmic_reticulum] + (6Z,9Z)-Octadecadienoyl Coenzyme A [endoplasmic_reticulum] + 53587.4 prot_F6SMH4 [cytoplasm] -> Cholesterol-Ester-6,9-Octa [endoplasmic_reticulum] + Coenzyme A [endoplasmic_reticulum]
   Genes: Soat2

164. Steryl-Ester Acylhydrolase (HMR_3703_EXP_2)
   Cholesterol-Ester-6,9-Octa [endoplasmic_reticulum] + Water [endoplasmic_reticulum] + 0.00421911 prot_Q64285 [cytoplasm] -> Cholesterol [endoplasmic_reticulum] + Proton [endoplasmic_reticulum] + Linoelaidic Acid (All Trans C18:2) [endoplasmic_reticulum]
   Genes: Cel

165. Acyl Coenzyme A:Cholesterol O-Acyltransferase (HMR_3645_EXP_1)
   Nonadecanoyl Coenzyme A [endoplasmic_reticulum] + Cholesterol [endoplasmic_reticulum] + 106522 prot_Q06EZ3 [cytoplasm] -> Cholest-5-En-3Beta-Yl Nonadecanoate [endoplasmic_reticulum] + Coenzyme A [endoplasmic_reticulum]
   Genes: Soat1

166. Steryl-Ester Acylhydrolase (HMR_3704_EXP_1)
   Cholest-5-En-3Beta-Yl Nonadecanoate [endoplasmic_reticulum] + Water [endoplasmic_reticulum] + 11.7012 prot_Q3TEL5 [cytoplasm] -> Nonadecanoic Acid [endoplasmic_reticulum] + Cholesterol [endoplasmic_reticulum] + Proton [endoplasmic_reticulum]
   Genes: Lipa

167. Acyl Coenzyme A:Cholesterol O-Acyltransferase (HMR_3645_EXP_2)
   Nonadecanoyl Coenzyme A [endoplasmic_reticulum] + Cholesterol [endoplasmic_reticulum] + 53587.4 prot_F6SMH4 [cytoplasm] -> Cholest-5-En-3Beta-Yl Nonadecanoate [endoplasmic_reticulum] + Coenzyme A [endoplasmic_reticulum]
   Genes: Soat2

168. Steryl-Ester Acylhydrolase (HMR_3704_EXP_2)
   Cholest-5-En-3Beta-Yl Nonadecanoate [endoplasmic_reticulum] + Water [endoplasmic_reticulum] + 0.00421911 prot_Q64285 [cytoplasm] -> Nonadecanoic Acid [endoplasmic_reticulum] + Cholesterol [endoplasmic_reticulum] + Proton [endoplasmic_reticulum]
   Genes: Cel

169. Acyl Coenzyme A:Cholesterol O-Acyltransferase (HMR_3646_EXP_1)
   Arachidoyl Coenzyme A [endoplasmic_reticulum] + Cholesterol [endoplasmic_reticulum] + 106522 prot_Q06EZ3 [cytoplasm] -> Cholest-5-En-3Beta-Yl Eicosanoate [endoplasmic_reticulum] + Coenzyme A [endoplasmic_reticulum]
   Genes: Soat1

170. Steryl-Ester Acylhydrolase (HMR_3705_EXP_1)
   Cholest-5-En-3Beta-Yl Eicosanoate [endoplasmic_reticulum] + Water [endoplasmic_reticulum] + 12.0346 prot_Q3TEL5 [cytoplasm] -> Arachidic Acid [endoplasmic_reticulum] + Cholesterol [endoplasmic_reticulum] + Proton [endoplasmic_reticulum]
   Genes: Lipa

171. Acyl Coenzyme A:Cholesterol O-Acyltransferase (HMR_3646_EXP_2)
   Arachidoyl Coenzyme A [endoplasmic_reticulum] + Cholesterol [endoplasmic_reticulum] + 53587.4 prot_F6SMH4 [cytoplasm] -> Cholest-5-En-3Beta-Yl Eicosanoate [endoplasmic_reticulum] + Coenzyme A [endoplasmic_reticulum]
   Genes: Soat2

172. Steryl-Ester Acylhydrolase (HMR_3705_EXP_2)
   Cholest-5-En-3Beta-Yl Eicosanoate [endoplasmic_reticulum] + Water [endoplasmic_reticulum] + 0.00421911 prot_Q64285 [cytoplasm] -> Arachidic Acid [endoplasmic_reticulum] + Cholesterol [endoplasmic_reticulum] + Proton [endoplasmic_reticulum]
   Genes: Cel

173. Acyl Coenzyme A:Cholesterol O-Acyltransferase (HMR_3647_EXP_1)
   13Z-Eicosenoyl Coenzyme A [endoplasmic_reticulum] + Cholesterol [endoplasmic_reticulum] + 106522 prot_Q06EZ3 [cytoplasm] -> Cholesterol-Ester-13-Eicose [endoplasmic_reticulum] + Coenzyme A [endoplasmic_reticulum]
   Genes: Soat1

174. Steryl-Ester Acylhydrolase (HMR_3706_EXP_1)
   Cholesterol-Ester-13-Eicose [endoplasmic_reticulum] + Water [endoplasmic_reticulum] + 0.00290465 prot_Q3TEL5 [cytoplasm] -> 13Z-Eicosenoic Acid [endoplasmic_reticulum] + Cholesterol [endoplasmic_reticulum] + Proton [endoplasmic_reticulum]
   Genes: Lipa

175. Acyl Coenzyme A:Cholesterol O-Acyltransferase (HMR_3647_EXP_2)
   13Z-Eicosenoyl Coenzyme A [endoplasmic_reticulum] + Cholesterol [endoplasmic_reticulum] + 53587.4 prot_F6SMH4 [cytoplasm] -> Cholesterol-Ester-13-Eicose [endoplasmic_reticulum] + Coenzyme A [endoplasmic_reticulum]
   Genes: Soat2

176. Steryl-Ester Acylhydrolase (HMR_3706_EXP_2)
   Cholesterol-Ester-13-Eicose [endoplasmic_reticulum] + Water [endoplasmic_reticulum] + 0.00421911 prot_Q64285 [cytoplasm] -> 13Z-Eicosenoic Acid [endoplasmic_reticulum] + Cholesterol [endoplasmic_reticulum] + Proton [endoplasmic_reticulum]
   Genes: Cel

177. Acyl Coenzyme A:Cholesterol O-Acyltransferase (HMR_3648_EXP_1)
   11Z-Eicosenoyl Coenzyme A [endoplasmic_reticulum] + Cholesterol [endoplasmic_reticulum] + 106522 prot_Q06EZ3 [cytoplasm] -> Cholest-5-En-3Beta-Yl (11Z-Eicosenoate) [endoplasmic_reticulum] + Coenzyme A [endoplasmic_reticulum]
   Genes: Soat1

178. Steryl-Ester Acylhydrolase (HMR_3707_EXP_1)
   Cholest-5-En-3Beta-Yl (11Z-Eicosenoate) [endoplasmic_reticulum] + Water [endoplasmic_reticulum] + 5.24497 prot_Q3TEL5 [cytoplasm] -> 11-Cis-Eicosenoate [endoplasmic_reticulum] + Cholesterol [endoplasmic_reticulum] + Proton [endoplasmic_reticulum]
   Genes: Lipa

179. Acyl Coenzyme A:Cholesterol O-Acyltransferase (HMR_3648_EXP_2)
   11Z-Eicosenoyl Coenzyme A [endoplasmic_reticulum] + Cholesterol [endoplasmic_reticulum] + 53587.4 prot_F6SMH4 [cytoplasm] -> Cholest-5-En-3Beta-Yl (11Z-Eicosenoate) [endoplasmic_reticulum] + Coenzyme A [endoplasmic_reticulum]
   Genes: Soat2

180. Steryl-Ester Acylhydrolase (HMR_3707_EXP_2)
   Cholest-5-En-3Beta-Yl (11Z-Eicosenoate) [endoplasmic_reticulum] + Water [endoplasmic_reticulum] + 0.00421911 prot_Q64285 [cytoplasm] -> 11-Cis-Eicosenoate [endoplasmic_reticulum] + Cholesterol [endoplasmic_reticulum] + Proton [endoplasmic_reticulum]
   Genes: Cel

181. Acyl Coenzyme A:Cholesterol O-Acyltransferase (HMR_3649_EXP_1)
   9Z-Eicosenoyl Coenzyme A [endoplasmic_reticulum] + Cholesterol [endoplasmic_reticulum] + 106522 prot_Q06EZ3 [cytoplasm] -> Cholesterol-Ester-9-Eicose [endoplasmic_reticulum] + Coenzyme A [endoplasmic_reticulum]
   Genes: Soat1

182. Steryl-Ester Acylhydrolase (HMR_3708_EXP_1)
   Cholesterol-Ester-9-Eicose [endoplasmic_reticulum] + Water [endoplasmic_reticulum] + 0.00290465 prot_Q3TEL5 [cytoplasm] -> 9Z-Eicosenoic Acid [endoplasmic_reticulum] + Cholesterol [endoplasmic_reticulum] + Proton [endoplasmic_reticulum]
   Genes: Lipa

183. Acyl Coenzyme A:Cholesterol O-Acyltransferase (HMR_3649_EXP_2)
   9Z-Eicosenoyl Coenzyme A [endoplasmic_reticulum] + Cholesterol [endoplasmic_reticulum] + 53587.4 prot_F6SMH4 [cytoplasm] -> Cholesterol-Ester-9-Eicose [endoplasmic_reticulum] + Coenzyme A [endoplasmic_reticulum]
   Genes: Soat2

184. Steryl-Ester Acylhydrolase (HMR_3708_EXP_2)
   Cholesterol-Ester-9-Eicose [endoplasmic_reticulum] + Water [endoplasmic_reticulum] + 0.00421911 prot_Q64285 [cytoplasm] -> 9Z-Eicosenoic Acid [endoplasmic_reticulum] + Cholesterol [endoplasmic_reticulum] + Proton [endoplasmic_reticulum]
   Genes: Cel

185. Acyl Coenzyme A:Cholesterol O-Acyltransferase (HMR_3650_EXP_1)
   8Z,11Z-Eicosadienoyl Coenzyme A [endoplasmic_reticulum] + Cholesterol [endoplasmic_reticulum] + 106522 prot_Q06EZ3 [cytoplasm] -> Cholesterol-Ester-8,11-Eico [endoplasmic_reticulum] + Coenzyme A [endoplasmic_reticulum]
   Genes: Soat1

186. Steryl-Ester Acylhydrolase (HMR_3709_EXP_1)
   Cholesterol-Ester-8,11-Eico [endoplasmic_reticulum] + Water [endoplasmic_reticulum] + 0.00290465 prot_Q3TEL5 [cytoplasm] -> 8Z,11Z-Eicosadienoic Acid [endoplasmic_reticulum] + Cholesterol [endoplasmic_reticulum] + Proton [endoplasmic_reticulum]
   Genes: Lipa

187. Acyl Coenzyme A:Cholesterol O-Acyltransferase (HMR_3650_EXP_2)
   8Z,11Z-Eicosadienoyl Coenzyme A [endoplasmic_reticulum] + Cholesterol [endoplasmic_reticulum] + 53587.4 prot_F6SMH4 [cytoplasm] -> Cholesterol-Ester-8,11-Eico [endoplasmic_reticulum] + Coenzyme A [endoplasmic_reticulum]
   Genes: Soat2

188. Steryl-Ester Acylhydrolase (HMR_3709_EXP_2)
   Cholesterol-Ester-8,11-Eico [endoplasmic_reticulum] + Water [endoplasmic_reticulum] + 0.00421911 prot_Q64285 [cytoplasm] -> 8Z,11Z-Eicosadienoic Acid [endoplasmic_reticulum] + Cholesterol [endoplasmic_reticulum] + Proton [endoplasmic_reticulum]
   Genes: Cel

189. Acyl Coenzyme A:Cholesterol O-Acyltransferase (HMR_3651_EXP_1)
   5Z,8Z,11Z-Eicosatrienoyl Coenzyme A [endoplasmic_reticulum] + Cholesterol [endoplasmic_reticulum] + 106522 prot_Q06EZ3 [cytoplasm] -> Cholesterol-Ester-5,8,11-Eico [endoplasmic_reticulum] + Coenzyme A [endoplasmic_reticulum]
   Genes: Soat1

190. Steryl-Ester Acylhydrolase (HMR_3710_EXP_1)
   Cholesterol-Ester-5,8,11-Eico [endoplasmic_reticulum] + Water [endoplasmic_reticulum] + 0.00290465 prot_Q3TEL5 [cytoplasm] -> 5Z,8Z,11Z-Eicosatrienoic Acid [endoplasmic_reticulum] + Cholesterol [endoplasmic_reticulum]
   Genes: Lipa

191. Acyl Coenzyme A:Cholesterol O-Acyltransferase (HMR_3651_EXP_2)
   5Z,8Z,11Z-Eicosatrienoyl Coenzyme A [endoplasmic_reticulum] + Cholesterol [endoplasmic_reticulum] + 53587.4 prot_F6SMH4 [cytoplasm] -> Cholesterol-Ester-5,8,11-Eico [endoplasmic_reticulum] + Coenzyme A [endoplasmic_reticulum]
   Genes: Soat2

192. Steryl-Ester Acylhydrolase (HMR_3710_EXP_2)
   Cholesterol-Ester-5,8,11-Eico [endoplasmic_reticulum] + Water [endoplasmic_reticulum] + 0.00421911 prot_Q64285 [cytoplasm] -> 5Z,8Z,11Z-Eicosatrienoic Acid [endoplasmic_reticulum] + Cholesterol [endoplasmic_reticulum]
   Genes: Cel

193. Acyl Coenzyme A:Cholesterol O-Acyltransferase (HMR_3652_EXP_1)
   Heneicosanoyl Coenzyme A [endoplasmic_reticulum] + Cholesterol [endoplasmic_reticulum] + 106522 prot_Q06EZ3 [cytoplasm] -> Cholesterol-Ester-Heneico [endoplasmic_reticulum] + Coenzyme A [endoplasmic_reticulum]
   Genes: Soat1

194. Steryl-Ester Acylhydrolase (HMR_3711_EXP_1)
   Cholesterol-Ester-Heneico [endoplasmic_reticulum] + Water [endoplasmic_reticulum] + 0.00290465 prot_Q3TEL5 [cytoplasm] -> Heneicosanoic Acid [endoplasmic_reticulum] + Cholesterol [endoplasmic_reticulum] + Proton [endoplasmic_reticulum]
   Genes: Lipa

195. Acyl Coenzyme A:Cholesterol O-Acyltransferase (HMR_3652_EXP_2)
   Heneicosanoyl Coenzyme A [endoplasmic_reticulum] + Cholesterol [endoplasmic_reticulum] + 53587.4 prot_F6SMH4 [cytoplasm] -> Cholesterol-Ester-Heneico [endoplasmic_reticulum] + Coenzyme A [endoplasmic_reticulum]
   Genes: Soat2

196. Steryl-Ester Acylhydrolase (HMR_3711_EXP_2)
   Cholesterol-Ester-Heneico [endoplasmic_reticulum] + Water [endoplasmic_reticulum] + 0.00421911 prot_Q64285 [cytoplasm] -> Heneicosanoic Acid [endoplasmic_reticulum] + Cholesterol [endoplasmic_reticulum] + Proton [endoplasmic_reticulum]
   Genes: Cel

197. Acyl Coenzyme A:Cholesterol O-Acyltransferase (HMR_3653_EXP_1)
   Cholesterol [endoplasmic_reticulum] + Docosanoyl Coenzyme A [endoplasmic_reticulum] + 106522 prot_Q06EZ3 [cytoplasm] -> Cholest-5-En-3Beta-Yl Docosanoate [endoplasmic_reticulum] + Coenzyme A [endoplasmic_reticulum]
   Genes: Soat1

198. Steryl-Ester Acylhydrolase (HMR_3712_EXP_1)
   Cholest-5-En-3Beta-Yl Docosanoate [endoplasmic_reticulum] + Water [endoplasmic_reticulum] + 12.6835 prot_Q3TEL5 [cytoplasm] -> Cholesterol [endoplasmic_reticulum] + Docosanoic Acid [endoplasmic_reticulum] + Proton [endoplasmic_reticulum]
   Genes: Lipa

199. Acyl Coenzyme A:Cholesterol O-Acyltransferase (HMR_3653_EXP_2)
   Cholesterol [endoplasmic_reticulum] + Docosanoyl Coenzyme A [endoplasmic_reticulum] + 53587.4 prot_F6SMH4 [cytoplasm] -> Cholest-5-En-3Beta-Yl Docosanoate [endoplasmic_reticulum] + Coenzyme A [endoplasmic_reticulum]
   Genes: Soat2

200. Steryl-Ester Acylhydrolase (HMR_3712_EXP_2)
   Cholest-5-En-3Beta-Yl Docosanoate [endoplasmic_reticulum] + Water [endoplasmic_reticulum] + 0.00421911 prot_Q64285 [cytoplasm] -> Cholesterol [endoplasmic_reticulum] + Docosanoic Acid [endoplasmic_reticulum] + Proton [endoplasmic_reticulum]
   Genes: Cel

201. Acyl Coenzyme A:Cholesterol O-Acyltransferase (HMR_3654_EXP_1)
   Docosenoyl Coenzyme A [endoplasmic_reticulum] + Cholesterol [endoplasmic_reticulum] + 106522 prot_Q06EZ3 [cytoplasm] -> Cholest-5-En-3B-Yl (13Z-Docosenoate) [endoplasmic_reticulum] + Coenzyme A [endoplasmic_reticulum]
   Genes: Soat1

202. Steryl-Ester Acylhydrolase (HMR_3713_EXP_1)
   Cholest-5-En-3B-Yl (13Z-Docosenoate) [endoplasmic_reticulum] + Water [endoplasmic_reticulum] + 5.6373 prot_Q3TEL5 [cytoplasm] -> Cholesterol [endoplasmic_reticulum] + 13-Docosenoate [endoplasmic_reticulum] + Proton [endoplasmic_reticulum]
   Genes: Lipa

203. Acyl Coenzyme A:Cholesterol O-Acyltransferase (HMR_3654_EXP_2)
   Docosenoyl Coenzyme A [endoplasmic_reticulum] + Cholesterol [endoplasmic_reticulum] + 53587.4 prot_F6SMH4 [cytoplasm] -> Cholest-5-En-3B-Yl (13Z-Docosenoate) [endoplasmic_reticulum] + Coenzyme A [endoplasmic_reticulum]
   Genes: Soat2

204. Steryl-Ester Acylhydrolase (HMR_3713_EXP_2)
   Cholest-5-En-3B-Yl (13Z-Docosenoate) [endoplasmic_reticulum] + Water [endoplasmic_reticulum] + 0.00421911 prot_Q64285 [cytoplasm] -> Cholesterol [endoplasmic_reticulum] + 13-Docosenoate [endoplasmic_reticulum] + Proton [endoplasmic_reticulum]
   Genes: Cel

205. Acyl Coenzyme A:Cholesterol O-Acyltransferase (HMR_3655_EXP_1)
   11Z-Docosenoyl Coenzyme A [endoplasmic_reticulum] + Cholesterol [endoplasmic_reticulum] + 106522 prot_Q06EZ3 [cytoplasm] -> Cholesterol-Ester-11-Docose [endoplasmic_reticulum] + Coenzyme A [endoplasmic_reticulum]
   Genes: Soat1

206. Steryl-Ester Acylhydrolase (HMR_3714_EXP_1)
   Cholesterol-Ester-11-Docose [endoplasmic_reticulum] + Water [endoplasmic_reticulum] + 0.00290465 prot_Q3TEL5 [cytoplasm] -> 11Z-Docosenoic Acid [endoplasmic_reticulum] + Cholesterol [endoplasmic_reticulum] + Proton [endoplasmic_reticulum]
   Genes: Lipa

207. Acyl Coenzyme A:Cholesterol O-Acyltransferase (HMR_3655_EXP_2)
   11Z-Docosenoyl Coenzyme A [endoplasmic_reticulum] + Cholesterol [endoplasmic_reticulum] + 53587.4 prot_F6SMH4 [cytoplasm] -> Cholesterol-Ester-11-Docose [endoplasmic_reticulum] + Coenzyme A [endoplasmic_reticulum]
   Genes: Soat2

208. Steryl-Ester Acylhydrolase (HMR_3714_EXP_2)
   Cholesterol-Ester-11-Docose [endoplasmic_reticulum] + Water [endoplasmic_reticulum] + 0.00421911 prot_Q64285 [cytoplasm] -> 11Z-Docosenoic Acid [endoplasmic_reticulum] + Cholesterol [endoplasmic_reticulum] + Proton [endoplasmic_reticulum]
   Genes: Cel

209. Acyl Coenzyme A:Cholesterol O-Acyltransferase (HMR_3656_EXP_1)
   Tricosanoyl Coenzyme A [endoplasmic_reticulum] + Cholesterol [endoplasmic_reticulum] + 106522 prot_Q06EZ3 [cytoplasm] -> Cholesterol-Ester-Trico [endoplasmic_reticulum] + Coenzyme A [endoplasmic_reticulum]
   Genes: Soat1

210. Steryl-Ester Acylhydrolase (HMR_3715_EXP_1)
   Cholesterol-Ester-Trico [endoplasmic_reticulum] + Water [endoplasmic_reticulum] + 0.00290465 prot_Q3TEL5 [cytoplasm] -> Tricosanoic Acid [endoplasmic_reticulum] + Cholesterol [endoplasmic_reticulum] + Proton [endoplasmic_reticulum]
   Genes: Lipa

211. Acyl Coenzyme A:Cholesterol O-Acyltransferase (HMR_3656_EXP_2)
   Tricosanoyl Coenzyme A [endoplasmic_reticulum] + Cholesterol [endoplasmic_reticulum] + 53587.4 prot_F6SMH4 [cytoplasm] -> Cholesterol-Ester-Trico [endoplasmic_reticulum] + Coenzyme A [endoplasmic_reticulum]
   Genes: Soat2

212. Steryl-Ester Acylhydrolase (HMR_3715_EXP_2)
   Cholesterol-Ester-Trico [endoplasmic_reticulum] + Water [endoplasmic_reticulum] + 0.00421911 prot_Q64285 [cytoplasm] -> Tricosanoic Acid [endoplasmic_reticulum] + Cholesterol [endoplasmic_reticulum] + Proton [endoplasmic_reticulum]
   Genes: Cel

213. Acyl Coenzyme A:Cholesterol O-Acyltransferase (HMR_3657_EXP_1)
   Cholesterol [endoplasmic_reticulum] + 106522 prot_Q06EZ3 [cytoplasm] + Tetracosanoyl Coenzyme A [endoplasmic_reticulum] -> Cholesterol-Ester-Tetraco [endoplasmic_reticulum] + Coenzyme A [endoplasmic_reticulum]
   Genes: Soat1

214. Steryl-Ester Acylhydrolase (HMR_3716_EXP_1)
   Cholesterol-Ester-Tetraco [endoplasmic_reticulum] + Water [endoplasmic_reticulum] + 0.00290465 prot_Q3TEL5 [cytoplasm] -> Cholesterol [endoplasmic_reticulum] + Proton [endoplasmic_reticulum] + Lignocerate [endoplasmic_reticulum]
   Genes: Lipa

215. Acyl Coenzyme A:Cholesterol O-Acyltransferase (HMR_3657_EXP_2)
   Cholesterol [endoplasmic_reticulum] + 53587.4 prot_F6SMH4 [cytoplasm] + Tetracosanoyl Coenzyme A [endoplasmic_reticulum] -> Cholesterol-Ester-Tetraco [endoplasmic_reticulum] + Coenzyme A [endoplasmic_reticulum]
   Genes: Soat2

216. Steryl-Ester Acylhydrolase (HMR_3716_EXP_2)
   Cholesterol-Ester-Tetraco [endoplasmic_reticulum] + Water [endoplasmic_reticulum] + 0.00421911 prot_Q64285 [cytoplasm] -> Cholesterol [endoplasmic_reticulum] + Proton [endoplasmic_reticulum] + Lignocerate [endoplasmic_reticulum]
   Genes: Cel

217. Acyl Coenzyme A:Cholesterol O-Acyltransferase (HMR_3658_EXP_1)
   Cholesterol [endoplasmic_reticulum] + Cis-15-Tetracosenoyl Coenzyme A [endoplasmic_reticulum] + 106522 prot_Q06EZ3 [cytoplasm] -> Cholest-5-En-3Beta-Yl (15Z-Tetracosenoate) [endoplasmic_reticulum] + Coenzyme A [endoplasmic_reticulum]
   Genes: Soat1

218. Steryl-Ester Acylhydrolase (HMR_3717_EXP_1)
   Cholest-5-En-3Beta-Yl (15Z-Tetracosenoate) [endoplasmic_reticulum] + Water [endoplasmic_reticulum] + 0.00290465 prot_Q3TEL5 [cytoplasm] -> Cholesterol [endoplasmic_reticulum] + Proton [endoplasmic_reticulum] + Nervonic Acid [endoplasmic_reticulum]
   Genes: Lipa

219. Acyl Coenzyme A:Cholesterol O-Acyltransferase (HMR_3658_EXP_2)
   Cholesterol [endoplasmic_reticulum] + Cis-15-Tetracosenoyl Coenzyme A [endoplasmic_reticulum] + 53587.4 prot_F6SMH4 [cytoplasm] -> Cholest-5-En-3Beta-Yl (15Z-Tetracosenoate) [endoplasmic_reticulum] + Coenzyme A [endoplasmic_reticulum]
   Genes: Soat2

220. Steryl-Ester Acylhydrolase (HMR_3717_EXP_2)
   Cholest-5-En-3Beta-Yl (15Z-Tetracosenoate) [endoplasmic_reticulum] + Water [endoplasmic_reticulum] + 0.00421911 prot_Q64285 [cytoplasm] -> Cholesterol [endoplasmic_reticulum] + Proton [endoplasmic_reticulum] + Nervonic Acid [endoplasmic_reticulum]
   Genes: Cel

221. Acyl Coenzyme A:Cholesterol O-Acyltransferase (HMR_3659_EXP_1)
   Cholesterol [endoplasmic_reticulum] + Hexacosanoyl Coenzyme A [endoplasmic_reticulum] + 106522 prot_Q06EZ3 [cytoplasm] -> Cholesterol-Ester-Hexacosa [endoplasmic_reticulum] + Coenzyme A [endoplasmic_reticulum]
   Genes: Soat1